A KEGG organism pathway
Organism: Streptococcus pneumoniae SPN994038 (serotype 3) (Prokaryotes > Bacteria > Bacilli > Streptococcus)
The steps and any description are KEGG's general ones. This genome's genes are matched to them by orthology.

Reaction sequence 1
Step 1: GTP => 2,5-Diamino-6-(5-phospho-D-ribosylamino)pyrimidin-4(3H)-one. GTP + 4 H2O <=> Formate + 2,5-Diamino-6-(5-phospho-D-ribosylamino)pyrimidin-4(3H)-one + 2 Orthophosphate (R00425, EC 3.5.4.25). Catalysed by 3,4-dihydroxy 2-butanone 4-phosphate synthase / GTP cyclohydrolase II: ribA (SPN994038_02000).
Step 2: 2,5-Diamino-6-(5-phospho-D-ribosylamino)pyrimidin-4(3H)-one => 5-Amino-6-(5'-phosphoribosylamino)uracil. 2,5-Diamino-6-(5-phospho-D-ribosylamino)pyrimidin-4(3H)-one + H2O <=> 5-Amino-6-(5'-phosphoribosylamino)uracil + Ammonia (R03459, EC 3.5.4.26). Catalysed by diaminohydroxyphosphoribosylaminopyrimidine deaminase / 5-amino-6-(5-phosphoribosylamino)uracil reductase: ribD (SPN994038_02020).
Step 3: 5-Amino-6-(5'-phosphoribosylamino)uracil => 5-Amino-6-(5'-phospho-D-ribitylamino)uracil. 5-Amino-6-(5'-phospho-D-ribitylamino)uracil + NADP+ <=> 5-Amino-6-(5'-phosphoribosylamino)uracil + NADPH + H+ (R03458, EC 1.1.1.193). Catalysed by diaminohydroxyphosphoribosylaminopyrimidine deaminase / 5-amino-6-(5-phosphoribosylamino)uracil reductase: ribD.
Step 4: 5-Amino-6-(5'-phospho-D-ribitylamino)uracil => 5-Amino-6-(1-D-ribitylamino)uracil. 5-Amino-6-(5'-phospho-D-ribitylamino)uracil + H2O <=> 5-Amino-6-(1-D-ribitylamino)uracil + Orthophosphate (R07280, EC 3.1.3.104). Catalysed by 5-amino-6-(5-phospho-D-ribitylamino)uracil phosphatase: SPN994038_02980.
Step 5: New starting compound: D-Ribulose 5-phosphate => L-3,4-Dihydroxybutan-2-one 4-phosphate. D-Ribulose 5-phosphate <=> L-3,4-Dihydroxybutan-2-one 4-phosphate + Formate (R07281, EC 4.1.99.12). Catalysed by 3,4-dihydroxy 2-butanone 4-phosphate synthase / GTP cyclohydrolase II: ribA.
Step 6: 5-Amino-6-(1-D-ribitylamino)uracil + L-3,4-Dihydroxybutan-2-one 4-phosphate => 6,7-Dimethyl-8-(D-ribityl)lumazine. 5-Amino-6-(1-D-ribitylamino)uracil + L-3,4-Dihydroxybutan-2-one 4-phosphate <=> 6,7-Dimethyl-8-(D-ribityl)lumazine + 2 H2O + Orthophosphate (R04457, EC 2.5.1.78). Catalysed by 6,7-dimethyl-8-ribityllumazine synthase: ribH (SPN994038_01990).
Step 7: 6,7-Dimethyl-8-(D-ribityl)lumazine => Riboflavin. 2 6,7-Dimethyl-8-(D-ribityl)lumazine <=> Riboflavin + 5-Amino-6-(1-D-ribitylamino)uracil (R00066, EC 2.5.1.9). Catalysed by riboflavin synthase: ribE (SPN994038_02010).
Step 8: Riboflavin => FMN. ATP + Riboflavin <=> ADP + FMN (R00549, EC 2.7.1.26). Catalysed by riboflavin kinase / FMN adenylyltransferase: ribC (SPN994038_10050).
Step 9: FMN => FAD. ATP + FMN <=> Diphosphate + FAD (R00161, EC 2.7.7.2). Catalysed by riboflavin kinase / FMN adenylyltransferase: ribC.

Further reactions
  Dimethylallyl diphosphate => Dimethylallyl phosphate. Dimethylallyl diphosphate + H2O <=> Dimethylallyl phosphate + Orthophosphate (R12896, EC 3.6.1.-). Catalysed by ADP-ribose diphosphatase: SPN994038_08790.
  Prenol => Dimethylallyl phosphate. Prenol + ATP <=> Dimethylallyl phosphate + ADP (R12897, EC 2.7.1.-). Catalysed by hydroxyethylthiazole kinase: thiM (SPN994038_06390), SPN994038_06460.

Name of this pathway: Riboflavin metabolism - Streptococcus pneumoniae SPN994038 (serotype 3)
KEGG pathway spnm00740
Class: Metabolism > Metabolism of cofactors and vitamins

Modules complete in this genome
  Riboflavin biosynthesis, plants and bacteria, GTP => riboflavin/FMN/FAD (M00125)
